One subsystem of Path2Models BMID000000141422, a genome-scale metabolic model of Acidovorax ebreus (strain TPSY): 44 reactions and 85 genes.
The model assigns no subsystems; reactions are grouped by the KEGG pathway of their KEGG reaction, so a group may be only a fragment of its pathway. Arrows are two-way because the pipeline did not curate directions.

1. Acetyl-CoA:acetyl-CoA C-acetyltransferase, EC 2.3.1.16, 2.3.1.9
   CoA + acetoacetyl-CoA(4-) <=> 2 acetyl-CoA(4-)  (intracellular)
   Genes: Dtpsy_0032 or Dtpsy_0122 or Dtpsy_0142 or Dtpsy_1542 or Dtpsy_1682 or Dtpsy_1734 or Dtpsy_2019 or Dtpsy_3019 or Dtpsy_3054
   KEGG R00238

2. acetyl-CoA:enzyme N6-(dihydrolipoyl)lysine S-acetyltransferase, EC 2.3.1.12
   dihydrolipoylprotein + acetyl-CoA(4-) <=> CoA + [Dihydrolipoyllysine-residue acetyltransferase] S-acetyldihydrolipoyllysine  (intracellular)
   Genes: Dtpsy_1658 or Dtpsy_1140 or Dtpsy_1629 or Dtpsy_1657 or Dtpsy_1659 or Dtpsy_1904 or Dtpsy_2097
   KEGG R02569

3. R03270, EC 1.2.4.1
   H(+) + [Dihydrolipoyllysine-residue acetyltransferase] S-acetyldihydrolipoyllysine + Thiamine diphosphate <=> 2-Hydroxyethyl-ThPP + Enzyme N6-(lipoyl)lysine  (intracellular)
   Genes: Dtpsy_1657 or Dtpsy_2097 or Dtpsy_1140 or Dtpsy_1629 or Dtpsy_1658 or Dtpsy_1659 or Dtpsy_1904
   KEGG R03270

4. pyruvate:thiamin diphosphate acetaldehydetransferase (decarboxylating), EC 1.2.4.1, 2.2.1.6, 4.1.1.1
   H(+) + H(+) + pyruvate + Thiamine diphosphate <=> CO(2) + 2-Hydroxyethyl-ThPP  (intracellular)
   Genes: Dtpsy_1657 or Dtpsy_2097 or Dtpsy_1340 or Dtpsy_1952 or Dtpsy_1953 or Dtpsy_2811 or Dtpsy_1140 or Dtpsy_1629 or Dtpsy_1658 or Dtpsy_1659 or Dtpsy_1904 or MetaCyc_GHOO_1687_MONOMER
   KEGG R00014

5. GTP:oxaloacetate carboxy-lyase (adding GTP;phosphoenolpyruvate-forming), EC 4.1.1.32
   H(+) + oxaloacetate + GTP <=> CO(2) + GDP(2-) + phosphoenolpyruvate  (intracellular)
   Genes: Dtpsy_0097 or Dtpsy_2376 or MetaCyc_GHOO_97_MONOMER
   KEGG R00431

6. ITP:oxaloacetate carboxy-lyase (adding ITP; phosphoenolpyruvate-forming), EC 4.1.1.32, 4.1.1.49
   H(+) + CO(2) + phosphoenolpyruvate + IDP <=> ITP(3-) + oxaloacetate  (intracellular)
   Genes: Dtpsy_0097 or Dtpsy_2376
   KEGG R00726

7. (S)-malate:NAD+ oxidoreductase, EC 1.1.1.299, 1.1.1.37, 1.1.1.38
   H(+) + NADH(2-) + oxaloacetate <=> NAD(+) + (S)-malate  (intracellular)
   Genes: Dtpsy_2281 or MetaCyc_GHOO_1286_MONOMER
   KEGG R00342

8. (S)-malate hydro-lyase (fumarate-forming), EC 4.2.1.2
   H2O + fumarate(2-) <=> (S)-malate  (intracellular)
   Genes: Dtpsy_0974 or Dtpsy_0975 or MetaCyc_GHOO_983_MONOMER
   KEGG R01082

9. (S)-Malate:NADP+ oxidoreductase(oxaloacetate-decarboxylating), EC 1.1.1.38, 1.1.1.39, 1.1.1.40, 4.1.1.3
   CO(2) + pyruvate + NADPH <=> NADP(+) + (S)-malate  (intracellular)
   Genes: Dtpsy_1033 or Dtpsy_3465 or MetaCyc_GHOO_2323_MONOMER or MetaCyc_GHOO_2524_MONOMER or MetaCyc_GHOO_1043_MONOMER or MetaCyc_GHOO_3530_MONOMER
   KEGG R00216

10. acetyl-CoA:glyoxylate C-acetyltransferase (thioester-hydrolysing, carboxymethyl-forming), EC 2.3.3.9, 4.1.3.2
   H2O + acetyl-CoA(4-) + glyoxylate <=> H(+) + CoA + (S)-malate  (intracellular)
   Genes: Dtpsy_0327 or MetaCyc_GHOO_328_MONOMER
   KEGG R00472

11. (S)-malate:NAD+ oxidoreductase (decarboxylating), EC 1.1.1.38, 1.1.1.39, 1.1.1.40, 4.1.1.3
   NAD(+) + (S)-malate <=> NADH(2-) + CO(2) + pyruvate  (intracellular)
   Genes: Dtpsy_1033 or Dtpsy_3465 or MetaCyc_GHOO_2323_MONOMER or MetaCyc_GHOO_2524_MONOMER
   KEGG R00214

12. phosphate:oxaloacetate carboxy-lyase (adding phosphate;phosphoenolpyruvate-forming), EC 4.1.1.31
   H(+) + oxaloacetate + phosphate <=> CO(2) + H2O + phosphoenolpyruvate  (intracellular)
   Genes: Dtpsy_2376 or Dtpsy_0097
   KEGG R00345

13. pyruvate:ferredoxin 2-oxidoreductase (CoA-acetylating), EC 1.2.7.-, 1.2.7.1
   H(+) + CO(2) + reduced ferredoxin + acetyl-CoA(4-) <=> CoA + oxidized ferredoxin + pyruvate  (intracellular)
   Genes: Dtpsy_1140 or Dtpsy_1629 or Dtpsy_1657 or Dtpsy_1658 or Dtpsy_1659 or Dtpsy_1904 or Dtpsy_2097
   KEGG R01196

14. ATP:pyruvate 2-O-phosphotransferase, EC 2.7.1.40
   pyruvate + ATP <=> H(+) + ADP + phosphoenolpyruvate  (intracellular)
   Genes: Dtpsy_3305 or Dtpsy_1086 or Dtpsy_2366 or MetaCyc_GHOO_3370_MONOMER
   KEGG R00200

15. ATP:pyruvate,water phosphotransferase, EC 2.7.9.2
   H2O + pyruvate + ATP <=> 2 H(+) + AMP + phosphoenolpyruvate + phosphate  (intracellular)
   Genes: Dtpsy_2366 or Dtpsy_3305 or MetaCyc_GHOO_2408_MONOMER
   KEGG R00199

16. NTP:pyruvate O2-phosphotransferase, EC 2.7.1.40
   pyruvate + ribonucleoside triphosphate <=> ribonucleoside diphosphate + phosphoenolpyruvate  (intracellular)
   Genes: Dtpsy_3305 or Dtpsy_2366
   KEGG R02320

17. ATP:oxaloacetate carboxy-lyase (transphosphorylating;phosphoenolpyruvate-forming), EC 4.1.1.49
   CO(2) + ADP + phosphoenolpyruvate <=> ATP + oxaloacetate  (intracellular)
   Genes: Dtpsy_0097 or Dtpsy_2376
   KEGG R00341

18. (S)-Lactate:oxaloacetate oxidoreductase, EC 1.1.99.7
   pyruvate + (S)-malate <=> (S)-lactate + oxaloacetate  (intracellular)
   Genes: Dtpsy_2651 or Dtpsy_2810
   KEGG R01447

19. (S)-Lactate:ferricytochrome-c 2-oxidoreductase, EC 1.1.2.3
   2 H(+) + pyruvate + 2 ferrocytochrome c <=> (S)-lactate + 2 ferricytochrome c  (intracellular)
   Genes: Dtpsy_2651 or Dtpsy_2810
   KEGG R00196

20. (R)-Lactate:ferricytochrome-c 2-oxidoreductase, EC 1.1.2.4
   2 H(+) + pyruvate + 2 ferrocytochrome c <=> 2 ferricytochrome c + (R)-lactate  (intracellular)
   Genes: Dtpsy_0061
   KEGG R00197

21. (R)-S-Lactoylglutathione hydrolase, EC 3.1.2.6
   H(+) + (R)-lactate + glutathione <=> (R)-S-lactoylglutathionate(1-) + H2O  (intracellular)
   Genes: Dtpsy_1975 or MetaCyc_GHOO_2007_MONOMER
   KEGG R01736

22. (R)-S-Lactoylglutathione methylglyoxal-lyase (isomerizing), EC 4.4.1.5
   methylglyoxal + glutathione <=> (R)-S-lactoylglutathionate(1-)  (intracellular)
   Genes: Dtpsy_1854 or Dtpsy_1870 or MetaCyc_GHOO_1885_MONOMER or MetaCyc_GHOO_1901_MONOMER
   KEGG R02530

23. (R)-Lactate:NAD+ oxidoreductase, EC 1.1.1.28
   H(+) + NADH(2-) + pyruvate <=> (R)-lactate + NAD(+)  (intracellular)
   KEGG R00704

24. Acetaldehyde:NAD+ oxidoreductase, EC 1.17.1.4, 1.2.1.18, 1.2.1.19, 1.2.1.21, 1.2.1.22, 1.2.1.24, 1.2.1.28, 1.2.1.3, 1.2.1.31, 1.2.1.32, 1.2.1.36, 1.2.1.39, 1.2.1.41, 1.2.1.46, 1.2.1.47, 1.2.1.48, 1.2.1.5, 1.2.1.69, 1.2.1.8, 1.5.1.12
   H2O + acetaldehyde + NAD(+) <=> 2 H(+) + NADH(2-) + acetate  (intracellular)
   Genes: Dtpsy_1046 or Dtpsy_1694 or Dtpsy_1966 or MetaCyc_GHOO_952_MONOMER or MetaCyc_GHOO_1056_MONOMER or MetaCyc_GHOO_1724_MONOMER or MetaCyc_GHOO_1998_MONOMER or MetaCyc_GHOO_2590_MONOMER
   KEGG R00710

25. ATP:acetate phosphotransferase, EC 2.7.2.1, 2.7.2.15
   acetyl phosphate(2-) + ADP <=> acetate + ATP  (intracellular)
   Genes: Dtpsy_1295 or MetaCyc_GHOO_1319_MONOMER
   KEGG R00315

26. Acetyl-CoA hydrolase, EC 3.1.2.1
   H2O + acetyl-CoA(4-) <=> H(+) + CoA + acetate  (intracellular)
   Genes: Dtpsy_0066 or MetaCyc_GHOO_141_MONOMER or MetaCyc_GHOO_66_MONOMER
   KEGG R00227

27. ATP:acetate adenylyltransferase, EC 6.2.1.1
   H(+) + acetate + ATP <=> diphosphate(3-) + acetyl AMP  (intracellular)
   Genes: Dtpsy_0983
   KEGG R00316

28. acetyl adenylate:CoA acetyltransferase, EC 6.2.1.1
   H(+) + AMP + acetyl-CoA(4-) <=> CoA + acetyl AMP  (intracellular)
   Genes: Dtpsy_0983
   KEGG R00236

29. diphosphate:acetate phosphotransferase, EC 2.7.2.12
   acetyl phosphate(2-) + phosphate <=> diphosphate(3-) + acetate  (intracellular)
   Genes: Dtpsy_1295
   KEGG R00320

30. Acetaldehyde:NADP+ oxidoreductase, EC 1.2.1.3, 1.2.1.4, 1.2.1.5
   H2O + NADP(+) + acetaldehyde <=> 2 H(+) + acetate + NADPH  (intracellular)
   Genes: Dtpsy_1046 or Dtpsy_1694 or Dtpsy_1966
   KEGG R00711

31. Acetyl phosphate phosphohydrolase, EC 3.6.1.7
   H2O + acetyl phosphate(2-) <=> H(+) + acetate + phosphate  (intracellular)
   Genes: Dtpsy_0009
   KEGG R00317

32. Acetate:CoA ligase (ADP-forming), EC 6.2.1.13
   CoA + acetate + ATP <=> acetyl-CoA(4-) + ADP + phosphate  (intracellular)
   Genes: Dtpsy_0983
   KEGG R00229

33. acetyl-CoA:3-methyl-2-oxobutanoate C-acetyltransferase (thioester-hydrolysing, carboxymethyl-forming), EC 2.3.3.13, 4.1.3.12
   H2O + acetyl-CoA(4-) + 3-methyl-2-oxobutanoate <=> H(+) + CoA + (2S)-2-isopropylmalate(2-)  (intracellular)
   Genes: Dtpsy_1948 or Dtpsy_1949 or MetaCyc_GHOO_1980_MONOMER or MetaCyc_GHOO_1981_MONOMER
   KEGG R01213

34. acetyl-CoA:phosphate acetyltransferase, EC 2.3.1.8
   CoA + acetyl phosphate(2-) <=> acetyl-CoA(4-) + phosphate  (intracellular)
   Genes: Dtpsy_1312 or MetaCyc_GHOO_3530_MONOMER
   KEGG R00230

35. Acetyl-CoA:carbon-dioxide ligase (ADP-forming), EC 6.4.1.2
   H(+) + malonyl-CoA(5-) + ADP + phosphate <=> acetyl-CoA(4-) + ATP + bicarbonate  (intracellular)
   Genes: Dtpsy_2089 or Dtpsy_2594 or Dtpsy_2948 or Dtpsy_2949 or Dtpsy_3422
   KEGG R00742

36. Pyruvate:carbon-dioxide ligase (ADP-forming), EC 6.4.1.1
   pyruvate + ATP + bicarbonate <=> H(+) + oxaloacetate + ADP + phosphate  (intracellular)
   Genes: MetaCyc_GHOO_3487_MONOMER
   KEGG R00344

37. (S)-malate:NADP+ oxidoreductase, EC 1.1.1.299, 1.1.1.82
   H(+) + oxaloacetate + NADPH <=> NADP(+) + (S)-malate  (intracellular)
   Genes: Dtpsy_2281 or MetaCyc_GHOO_2323_MONOMER or MetaCyc_GHOO_2524_MONOMER
   KEGG R00343

38. Acetyl-CoA:formate C-acetyltransferase, EC 1.97.1.4, 2.3.1.54
   CoA + pyruvate <=> acetyl-CoA(4-) + formate  (intracellular)
   Genes: Dtpsy_1140 or Dtpsy_1629 or Dtpsy_1657 or Dtpsy_1658 or Dtpsy_1659 or Dtpsy_1904 or Dtpsy_2097
   KEGG R00212

39. acetaldehyde:NAD+ oxidoreductase (CoA-acetylating), EC 1.2.1.10
   H(+) + NADH(2-) + acetyl-CoA(4-) <=> CoA + acetaldehyde + NAD(+)  (intracellular)
   Genes: MetaCyc_GHOO_952_MONOMER or MetaCyc_GHOO_1056_MONOMER or MetaCyc_GHOO_1724_MONOMER or MetaCyc_GHOO_1998_MONOMER or MetaCyc_GHOO_2590_MONOMER
   KEGG R00228

40. enzyme N6-(dihydrolipoyl)lysine:NAD+ oxidoreductase, EC 1.8.1.4
   H(+) + NADH(2-) + Enzyme N6-(lipoyl)lysine <=> dihydrolipoylprotein + NAD(+)  (intracellular)
   Genes: Dtpsy_1140 or Dtpsy_1629 or Dtpsy_1659 or Dtpsy_1904 or Dtpsy_1905 or Dtpsy_1906 or Dtpsy_1657 or Dtpsy_1658 or Dtpsy_2097
   KEGG R07618

41. (R)-Lactaldehyde:NAD+ oxidoreductase, EC 1.1.1.21, 1.1.1.78, 1.1.1.79
   H(+) + NADH(2-) + methylglyoxal <=> NAD(+) + (R)-lactaldehyde  (intracellular)
   Genes: Dtpsy_3039
   KEGG R02527

42. (S)-Lactate:NAD+ oxidoreductase, EC 1.1.1.27
   H(+) + NADH(2-) + pyruvate <=> (S)-lactate + NAD(+)  (intracellular)
   Genes: Dtpsy_2651 or Dtpsy_2810 or MetaCyc_GHOO_2524_MONOMER
   KEGG R00703

43. (S)-lactaldehyde:NAD+ oxidoreductase, EC 1.2.1.-, 1.2.1.21, 1.2.1.22
   H2O + (S)-lactaldehyde + NAD(+) <=> 2 H(+) + NADH(2-) + (S)-lactate  (intracellular)
   Genes: MetaCyc_GHOO_1809_MONOMER
   KEGG R01446

44. Succinate:ubiquinone oxidoreductase, EC 1.3.5.1
   succinate(2-) + Ubiquinone <=> Ubiquinol + fumarate(2-)  (intracellular)
   Genes: Dtpsy_2283 or Dtpsy_2284 or Dtpsy_2285 or Dtpsy_2286
   KEGG R02164

Subsystem: Pyruvate metabolism